Enterobacter_hormaechei (RamanLab/Metabolic-Modelling-of-the-ISS-Microbiome): genome-scale metabolic model of Enterobacter hormaechei
File Enterobacter hormaechei.xml in the GitHub repository RamanLab/Metabolic-Modelling-of-the-ISS-Microbiome.

The model has 424 reactions, 434 metabolites and 0 genes. Metabolites by compartment: cytosol 361, extracellular space 73.
The model file names no subsystems; reactions are grouped by the subsystem or pathway that their identifiers have in BiGG, VMH, KEGG or MetaCyc, so a group may be only a fragment of its pathway.

Subsystems (reactions, genes):
- Reactions with no subsystem: 91, 0
- Exchange and demand reactions: 77, 0
- Transport: 31, 0
- Porphyrin and chlorophyll metabolism: 25, 0
- Lipopolysaccharide biosynthesis: 16, 0
- Transport, extracellular: 14, 0
- Lipopolysaccharide Biosynthesis / Recycling: 10, 0
- Ubiquinone and other terpenoid-quinone biosynthesis: 10, 0
- Purine metabolism: 8, 0
- Pyrimidine metabolism: 7, 0
- Transport, Inner Membrane: 7, 0
- Fatty acid biosynthesis: 6, 0
- Arginine and proline metabolism: 5, 0
- Transport, Outer Membrane Porin: 5, 0
- Pentose phosphate pathway: 5, 0
- Glycerophospholipid metabolism: 5, 0
- Inorganic Ion Transport and Metabolism: 4, 0
- Streptomycin biosynthesis: 4, 0
- Transport, Mitochondrial: 4, 0
- Terpenoid backbone biosynthesis: 4, 0
- Nitrogen metabolism: 4, 0
- Alternate Carbon Metabolism: 4, 0
- Lysine biosynthesis: 3, 0
- Glutathione metabolism: 3, 0
- Peptidoglycan biosynthesis: 3, 0
- Glyoxylate and dicarboxylate metabolism: 3, 0
- Amino sugar and nucleotide sugar metabolism: 3, 0
- Starch and sucrose metabolism: 3, 0
- One carbon pool by folate: 3, 0
- Pyruvate metabolism: 2, 0
- Glycine, serine and threonine metabolism: 2, 0
- Carbon fixation in photosynthetic organisms: 2, 0
- Riboflavin metabolism: 2, 0
- Transport, Outer Membrane: 2, 0
- D-Glutamine and D-glutamate metabolism: 2, 0
- superpathway of chorismate metabolism: 2, 0
- Valine, leucine and isoleucine degradation: 2, 0
- Lipid A-core biosynthesis (E. coli K-12): 2, 0
- Nicotinate and nicotinamide metabolism: 2, 0
- Fatty Acid Metabolism: 2, 0
- Transport, Peroxisomal: 1, 0
- Lysine degradation: 1, 0
- Membrane Lipid Metabolism: 1, 0
- Transport, Vacuolar: 1, 0
- Propanoate metabolism: 1, 0
- sedoheptulose bisphosphate bypass: 1, 0
- Vitamin B6 metabolism: 1, 0
- hydrogen oxidation III (anaerobic, NADP): 1, 0
- oxalate biosynthesis: 1, 0
- Vitamin B12 metabolism: 1, 0
- Coenzymes and prosthetic groups: 1, 0
- Cofactor and Prosthetic Group Biosynthesis: 1, 0
- D-Alanine metabolism: 1, 0
- Nucleotide Salvage Pathway: 1, 0
- L-leucine degradation I: 1, 0
- superpathway of ergosterol biosynthesis I: 1, 0
- Channel-type facilitator: 1, 0
- Nucleotide Metabolism: 1, 0
- Thiamine metabolism: 1, 0
- Fatty acid synthesis: 1, 0
- Oxidative Phosphorylation: 1, 0
- Fatty acid oxidation: 1, 0
- Transport, periplasmatic: 1, 0
- Alanine, aspartate and glutamate metabolism: 1, 0
- Cell wall biosynthesis: 1, 0
- Steroid biosynthesis: 1, 0
- Vitamins and Cofactor Biosynthesis: 1, 0
- Cysteine Metabolism: 1, 0
- Cell Envelope Biosynthesis: 1, 0
- Pantothenate and CoA biosynthesis: 1, 0
- Sterol Metabolism: 1, 0
- L-isoleucine degradation I: 1, 0
- Fatty Acid Degradation: 1, 0
- Cysteine and methionine metabolism: 1, 0
- (aminomethyl)phosphonate degradation: 1, 0

Biomass reaction GramNegativeBiomass auto biomass: 0.00309647 Heme + 0.00309647 Pyridoxal phosphate + 0.00309647 ACP + 0.179456 L-Serine + 0.184355 L-Proline + 0.0250106 core oligosaccharide lipid A + 0.127801 L-Methionine + DNA replication + 0.200831 L-Asparagine + 0.00309647 Siroheme + 40.1102 ATP + 0.352233 L-Valine + 0.120677 L-Tyrosine + 0.00309647 Mg + 0.375389 L-Leucine + 0.00309647 Calomide + 0.00309647 Putrescine + 0.241799 L-Isoleucine + 0.00309647 5-Methyltetrahydrofolate + 0.00309647 Riboflavin + 0.0141294 TTP + 0.00309647 Zn2+ + 0.427934 L-Alanine + 0.135407 GTP + 0.00309647 FAD + 0.00309647 Cl- + 0.00309647 Sulfate + 0.01791 dGTP + 0.00309647 Co2+ + 0.010648 phosphatidylethanolamine dioctadecanoyl + 0.00309647 Mn2+ + 0.200831 L-Aspartate + 0.00309647 2-Demethylmenaquinone 8 + 0.00309647 Tetrahydrofolate + 0.00309647 NAD + 0.50987 Glycine + 0.0841036 CTP + 0.0250106 Bactoprenyl diphosphate + RNA transcription + 0.246697 L-Arginine + 0.00309647 S-Adenosyl-L-methionine + 0.0792636 L-Histidine + 0.010648 Diisoheptadecanoylphosphatidylethanolamine + 0.00309647 Fe2+ + 0.01791 dCTP + 0.0472019 L-Tryptophan + 0.285438 L-Lysine + 0.0250106 Peptidoglycan polymer (n subunits) + 0.00309647 NADP + 35.5403 H2O + 0.00309647 K+ + 0.00309647 Ubiquinone-8 + 0.00309647 TPP + 0.010648 Phosphatidylglycerol dioctadecanoyl + Protein biosynthesis + 0.00309647 GSH + 0.00309647 fe3 + 0.219088 L-Glutamate + 0.010648 Isoheptadecanoylcardiolipin (B. subtilis) + 0.00309647 Ca2+ + 0.010648 Anteisoheptadecanoylcardiolipin (B. subtilis) + 0.010648 Dianteisoheptadecanoylphosphatidylethanolamine + 0.00309647 Menaquinone 8 + 0.00309647 CoA + 0.0141294 dATP + 0.211073 L-Threonine + 0.010648 Diisoheptadecanoylphosphatidylglycerol + 0.0908319 UTP + 0.010648 Dianteisoheptadecanoylphosphatidylglycerol + 0.010648 Stearoylcardiolipin (B. subtilis) + 0.00309647 Cu2+ + 0.00309647 10-Formyltetrahydrofolate + 0.219088 L-Glutamine + 0.00309647 Spermidine + 0.154519 L-Phenylalanine + 0.0761465 L-Cysteine => 40 ADP + Biomass + 0.0250106 Peptidoglycan polymer (n-1 subunits) + 40 H+ + 0.00309647 Cobinamide + 0.484597 PPi + 0.00309647 apo-ACP + 39.9969 Phosphate + 0.00309647 Dimethylbenzimidazole